Benzoate degradation - Pyrococcus furiosus COM1
KEGG pathway pfi00362
Organism: Pyrococcus furiosus COM1 (Prokaryotes > Archaea > Methanobacteriota > Pyrococcus)
Projected from a reference pathway through KEGG orthologs, so not all of it need apply to this organism.
Class: Metabolism > Xenobiotics biodegradation and metabolism

Reactions
  Acetoacetyl-CoA => Acetyl-CoA. 2 Acetyl-CoA <=> CoA + Acetoacetyl-CoA (R00238, EC 2.3.1.9). Catalysed by acetyl-CoA C-acetyltransferase: PFC_04095.
  Glutaconyl-1-CoA => Crotonoyl-CoA. Glutaconyl-1-CoA <=> Crotonoyl-CoA + CO2 (R03028, EC 1.3.8.6, 7.2.4.5). Catalysed by carboxybiotin decarboxylase: PFC_02530; glutaconyl-CoA/methylmalonyl-CoA decarboxylase subunit gamma: PFC_02525; glutaconyl-CoA/methylmalonyl-CoA decarboxylase subunit delta: PFC_02520.
